Metabolic pathways - Cryptobacterium curtum (part 2 of 3)
KEGG pathway ccu01100
Organism: Cryptobacterium curtum (Prokaryotes > Bacteria > Actinomycetota > Cryptobacterium)
Derived from the reference map by orthology, which does not show that the pathway is active here.

Citrate cycle (TCA cycle, Krebs cycle) (module M00009, partly present)
Step 3: Isocitrate <=> 2-Oxoglutarate. Reaction R00709 (Ccur_02380), as in step 3 of module M00010.
Step 4: 2-Oxoglutarate + Enzyme N6-(lipoyl)lysine => [Dihydrolipoyllysine-residue succinyltransferase] S-succinyldihydrolipoyllysine. Reaction R00621 then R03316 or R01700. No gene is listed for this step.
Step 5: [Dihydrolipoyllysine-residue succinyltransferase] S-succinyldihydrolipoyllysine => Succinyl-CoA + Enzyme N6-(dihydrolipoyl)lysine. Reaction R02570. No gene is listed for this step.
Step 6: Enzyme N6-(dihydrolipoyl)lysine <=> Enzyme N6-(lipoyl)lysine. Reaction R07618. No gene is listed for this step.
* Alternative to steps 4-5: 2-Oxoglutarate <=> Succinyl-CoA. 2 Reduced ferredoxin + Succinyl-CoA + CO2 + 2 H+ <=> 2 Oxidized ferredoxin + 2-Oxoglutarate + CoA (R01197, EC 1.2.7.11, 1.2.7.3). Catalysed by 2-oxoglutarate/2-oxoacid ferredoxin oxidoreductase subunit alpha: Ccur_07900; 2-oxoglutarate/2-oxoacid ferredoxin oxidoreductase subunit beta: Ccur_07890; 2-oxoglutarate ferredoxin oxidoreductase subunit delta: Ccur_07910; 2-oxoglutarate ferredoxin oxidoreductase subunit gamma: Ccur_07880.
Step 7: Succinyl-CoA <=> Succinate. Reaction R00405 or R00432 or R00727 or R10343. No gene is listed for this step.
Step 8: Succinate <=> Fumarate. Quinone + Succinate <=> Hydroquinone + Fumarate (R02164, EC 1.3.5.1). Catalysed by succinate dehydrogenase iron-sulfur subunit: Ccur_06190.
Step 9: Fumarate <=> (S)-Malate. Reaction R01082. No gene is listed for this step.
Step 10: (S)-Malate <=> Oxaloacetate. Reaction R00342 or R00361. No gene is listed for this step.

Heme biosynthesis, plants and bacteria, glutamate => heme (module M00121, partly present)
Step 1: L-Glutamate <=> L-Glutamyl-tRNA(Glu). tRNA(Glu) + L-Glutamate + ATP <=> L-Glutamyl-tRNA(Glu) + Diphosphate + AMP (R05578, EC 6.1.1.17). Catalysed by glutamyl-tRNA synthetase: Ccur_08460.
Step 2: L-Glutamyl-tRNA(Glu) <=> (S)-4-Amino-5-oxopentanoate. L-Glutamyl-tRNA(Glu) + NADPH + H+ <=> (S)-4-Amino-5-oxopentanoate + tRNA(Glu) + NADP+ (R04109, EC 1.2.1.70). Catalysed by glutamyl-tRNA reductase: Ccur_12380.
Step 3: (S)-4-Amino-5-oxopentanoate <=> 5-Aminolevulinate. 5-Aminolevulinate <=> (S)-4-Amino-5-oxopentanoate (R02272, EC 5.4.3.8). Catalysed by glutamate-1-semialdehyde 2,1-aminomutase: Ccur_12310.
Step 4: 5-Aminolevulinate <=> Porphobilinogen. 2 5-Aminolevulinate <=> Porphobilinogen + 2 H2O (R00036, EC 4.2.1.24). Catalysed by porphobilinogen synthase: Ccur_12340.
Step 5: Porphobilinogen <=> Hydroxymethylbilane. 4 Porphobilinogen + H2O <=> Hydroxymethylbilane + 4 Ammonia (R00084, EC 2.5.1.61). Catalysed by hydroxymethylbilane synthase: Ccur_12370.
Step 6: Hydroxymethylbilane <=> Uroporphyrinogen III. Hydroxymethylbilane <=> Uroporphyrinogen III + H2O (R03165, EC 4.2.1.75). Catalysed by uroporphyrinogen III methyltransferase / synthase: Ccur_12360.
Step 7: Uroporphyrinogen III <=> Coproporphyrinogen III. Reaction R03197. No gene is listed for this step.
Step 8: Coproporphyrinogen III <=> Protoporphyrinogen IX. Reaction R03220 or R06895. No gene is listed for this step.
Step 9: Protoporphyrinogen IX <=> Protoporphyrin. Reaction R03222 or R09489 or R12605. No gene is listed for this step.
Step 10: Protoporphyrin <=> Heme. Protoporphyrin + Fe2+ <=> Heme + 2 H+ (R00310, EC 4.98.1.1). Catalysed by protoporphyrin/coproporphyrin ferrochelatase: Ccur_06370.

Siroheme biosynthesis, glutamyl-tRNA => siroheme (module M00846, partly present)
Step 1: L-Glutamyl-tRNA(Glu) <=> (S)-4-Amino-5-oxopentanoate. Reaction R04109 (Ccur_12380), as in step 2 of module M00121.
Step 2: (S)-4-Amino-5-oxopentanoate <=> 5-Aminolevulinate. Reaction R02272 (Ccur_12310), as in step 3 of module M00121.
Step 3: 5-Aminolevulinate <=> Porphobilinogen. Reaction R00036 (Ccur_12340), as in step 4 of module M00121.
Step 4: Porphobilinogen <=> Hydroxymethylbilane. Reaction R00084 (Ccur_12370), as in step 5 of module M00121.
Step 5: Hydroxymethylbilane <=> Uroporphyrinogen III. Reaction R03165 (Ccur_12360), as in step 6 of module M00121.
Step 6: Uroporphyrinogen III <=> Precorrin 2. 2 S-Adenosyl-L-methionine + Uroporphyrinogen III <=> 2 S-Adenosyl-L-homocysteine + Precorrin 2 (R03194, EC 2.1.1.107). Catalysed by uroporphyrinogen III methyltransferase / synthase: Ccur_12360.
Step 7: Precorrin 2 <=> Sirohydrochlorin. Precorrin 2 + NAD+ <=> Sirohydrochlorin + NADH + H+ (R03947, EC 1.3.1.76). Catalysed by precorrin-2 dehydrogenase: Ccur_12390.
Step 8: Sirohydrochlorin <=> Siroheme. Reaction R02864. No gene is listed for this step.

PreQ1 biosynthesis, GTP => 7-Aminomethyl-7-deazaguanine (module M00988, partly present)
Step 1: GTP <=> Formamidopyrimidine nucleoside triphosphate. GTP + H2O <=> Formamidopyrimidine nucleoside triphosphate (R00428, EC 3.5.4.16). Catalysed by GTP cyclohydrolase IA: Ccur_11630.
Step 2: Formamidopyrimidine nucleoside triphosphate <=> 2,5-Diaminopyrimidine nucleoside triphosphate. Formamidopyrimidine nucleoside triphosphate + H2O <=> 2,5-Diaminopyrimidine nucleoside triphosphate + Formate (R05046, EC 3.5.4.16). Catalysed by GTP cyclohydrolase IA: Ccur_11630.
Step 3: 2,5-Diaminopyrimidine nucleoside triphosphate <=> 2,5-Diamino-6-(5'-triphosphoryl-3',4'-trihydroxy-2'-oxopentyl)-amino-4-oxopyrimidine (R05048, EC 3.5.4.16). Catalysed by GTP cyclohydrolase IA: Ccur_11630.
Step 4: 2,5-Diamino-6-(5'-triphosphoryl-3',4'-trihydroxy-2'-oxopentyl)-amino-4-oxopyrimidine <=> 7,8-Dihydroneopterin 3'-triphosphate. 7,8-Dihydroneopterin 3'-triphosphate + H2O <=> 2,5-Diamino-6-(5'-triphosphoryl-3',4'-trihydroxy-2'-oxopentyl)-amino-4-oxopyrimidine (R04639, EC 3.5.4.16). Catalysed by GTP cyclohydrolase IA: Ccur_11630.
Step 5: 7,8-Dihydroneopterin 3'-triphosphate <=> 6-Carboxy-5,6,7,8-tetrahydropterin. 7,8-Dihydroneopterin 3'-triphosphate + H2O <=> 6-Carboxy-5,6,7,8-tetrahydropterin + Acetaldehyde + Triphosphate (R09959, EC 4.1.2.50). Catalysed by 6-pyruvoyltetrahydropterin/6-carboxytetrahydropterin synthase: Ccur_06460.
Step 6: 6-Carboxy-5,6,7,8-tetrahydropterin <=> 7-Carboxy-7-carbaguanine. Reaction R10002. No gene is listed for this step.
Step 7: 7-Carboxy-7-carbaguanine <=> 7-Cyano-7-carbaguanine. 2 ATP + Ammonia + 7-Carboxy-7-carbaguanine <=> 2 AMP + 2 Diphosphate + 7-Cyano-7-carbaguanine (R09978, EC 6.3.4.20). Catalysed by 7-cyano-7-deazaguanine synthase: Ccur_12660.
Step 8: 7-Cyano-7-carbaguanine <=> 7-Aminomethyl-7-carbaguanine. 7-Aminomethyl-7-carbaguanine + 2 NADP+ <=> 7-Cyano-7-carbaguanine + 2 NADPH + 2 H+ (R07605, EC 1.7.1.13). Catalysed by 7-cyano-7-deazaguanine reductase: Ccur_12670.

Shikimate pathway, phosphoenolpyruvate + erythrose-4P => chorismate (module M00022, partly present)
Step 1: Phosphoenolpyruvate + D-Erythrose 4-phosphate <=> 2-Dehydro-3-deoxy-D-arabino-heptonate 7-phosphate. Phosphoenolpyruvate + D-Erythrose 4-phosphate + H2O <=> 2-Dehydro-3-deoxy-D-arabino-heptonate 7-phosphate + Orthophosphate (R01826, EC 2.5.1.54). Catalysed by 3-deoxy-7-phosphoheptulonate synthase: Ccur_10130.
Step 2: 2-Dehydro-3-deoxy-D-arabino-heptonate 7-phosphate <=> 3-Dehydroquinate. 2-Dehydro-3-deoxy-D-arabino-heptonate 7-phosphate <=> 3-Dehydroquinate + Orthophosphate (R03083, EC 4.2.3.4). Catalysed by 3-dehydroquinate synthase: Ccur_05160.
Step 3: 3-Dehydroquinate <=> 3-Dehydroshikimate. 3-Dehydroquinate <=> 3-Dehydroshikimate + H2O (R03084, EC 4.2.1.10). Catalysed by 3-dehydroquinate dehydratase I: Ccur_12510.
Step 4: 3-Dehydroshikimate <=> Shikimate. Reaction R02413. No gene is listed for this step.
Step 5: Shikimate <=> Shikimate 3-phosphate. ATP + Shikimate <=> ADP + Shikimate 3-phosphate (R02412, EC 2.7.1.71). Catalysed by shikimate kinase: Ccur_01390, Ccur_12700.
Step 6: Shikimate 3-phosphate <=> 5-O-(1-Carboxyvinyl)-3-phosphoshikimate. Phosphoenolpyruvate + Shikimate 3-phosphate <=> Orthophosphate + 5-O-(1-Carboxyvinyl)-3-phosphoshikimate (R03460, EC 2.5.1.19). Catalysed by 3-phosphoshikimate 1-carboxyvinyltransferase: Ccur_06840.
Step 7: 5-O-(1-Carboxyvinyl)-3-phosphoshikimate <=> Chorismate. 5-O-(1-Carboxyvinyl)-3-phosphoshikimate <=> Chorismate + Orthophosphate (R01714, EC 4.2.3.5). Catalysed by chorismate synthase: Ccur_05150.

Pimeloyl-ACP biosynthesis, BioC-BioH pathway, malonyl-ACP => pimeloyl-ACP (module M00572, partly present)
Step 1: Malonyl-[acyl-carrier protein] <=> Malonyl-[acp] methyl ester. Reaction R09543. No gene is listed for this step.
Step 2: Malonyl-[acp] methyl ester <=> 3-Ketoglutaryl-[acp] methyl ester. Malonyl-[acp] methyl ester + Malonyl-[acyl-carrier protein] <=> 3-Ketoglutaryl-[acp] methyl ester + CO2 + Acyl-carrier protein (R10115, EC 2.3.1.179). Catalysed by 3-oxoacyl-[acyl-carrier-protein] synthase II: Ccur_11120.
Step 3: 3-Ketoglutaryl-[acp] methyl ester <=> 3-Hydroxyglutaryl-[acp] methyl ester. 3-Ketoglutaryl-[acp] methyl ester + NADPH + H+ <=> 3-Hydroxyglutaryl-[acp] methyl ester + NADP+ (R10116, EC 1.1.1.100). Catalysed by 3-oxoacyl-[acyl-carrier protein] reductase: Ccur_11130.
Step 4: 3-Hydroxyglutaryl-[acp] methyl ester <=> Enoylglutaryl-[acp] methyl ester. 3-Hydroxyglutaryl-[acp] methyl ester <=> Enoylglutaryl-[acp] methyl ester + H2O (R10117, EC 4.2.1.59). Catalysed by 3-hydroxyacyl-[acyl-carrier-protein] dehydratase: Ccur_11110.
Step 5: Enoylglutaryl-[acp] methyl ester <=> Glutaryl-[acp] methyl ester. Reaction R10118. No gene is listed for this step.
Step 6: Glutaryl-[acp] methyl ester <=> 3-Ketopimeloyl-[acp] methyl ester. Glutaryl-[acp] methyl ester + Malonyl-[acyl-carrier protein] <=> 3-Ketopimeloyl-[acp] methyl ester + CO2 + Acyl-carrier protein (R10119, EC 2.3.1.179). Catalysed by 3-oxoacyl-[acyl-carrier-protein] synthase II: Ccur_11120.
Step 7: 3-Ketopimeloyl-[acp] methyl ester <=> 3-Hydroxypimeloyl-[acp] methyl ester. 3-Ketopimeloyl-[acp] methyl ester + NADPH + H+ <=> 3-Hydroxypimeloyl-[acp] methyl ester + NADP+ (R10120, EC 1.1.1.100). Catalysed by 3-oxoacyl-[acyl-carrier protein] reductase: Ccur_11130.
Step 8: 3-Hydroxypimeloyl-[acp] methyl ester <=> Enoylpimeloyl-[acp] methyl ester. 3-Hydroxypimeloyl-[acp] methyl ester <=> Enoylpimeloyl-[acp] methyl ester + H2O (R10121, EC 4.2.1.59). Catalysed by 3-hydroxyacyl-[acyl-carrier-protein] dehydratase: Ccur_11110.
Step 9: Enoylpimeloyl-[acp] methyl ester <=> Pimeloyl-[acyl-carrier protein] methyl ester. Reaction R10122. No gene is listed for this step.
Step 10: Pimeloyl-[acyl-carrier protein] methyl ester <=> Pimeloyl-[acyl-carrier protein]. Reaction R09725. No gene is listed for this step.

De novo pyrimidine biosynthesis, glutamine (+ PRPP) => UMP (module M00051, partly present)
Step 1: L-Glutamine <=> Carbamoyl phosphate. Reaction R00575. No gene is listed for this step.
Step 2: Carbamoyl phosphate <=> N-Carbamoyl-L-aspartate. Carbamoyl phosphate + L-Aspartate <=> Orthophosphate + N-Carbamoyl-L-aspartate (R01397, EC 2.1.3.2). Catalysed by aspartate carbamoyltransferase catalytic subunit: Ccur_07860.
Step 3: N-Carbamoyl-L-aspartate <=> (S)-Dihydroorotate. (S)-Dihydroorotate + H2O <=> N-Carbamoyl-L-aspartate (R01993, EC 3.5.2.3). Catalysed by dihydroorotase: Ccur_07850.
Step 4: (S)-Dihydroorotate <=> Orotate. (S)-Dihydroorotate + NAD+ <=> Orotate + H+ + NADH (R01869, EC 1.3.1.14). Catalysed by dihydroorotate dehydrogenase electron transfer subunit: Ccur_07840; dihydroorotate dehydrogenase (NAD+) catalytic subunit: Ccur_07830.
Step 5: Orotate + 5-Phospho-alpha-D-ribose 1-diphosphate <=> Orotidine 5'-phosphate. Orotidine 5'-phosphate + Diphosphate <=> Orotate + 5-Phospho-alpha-D-ribose 1-diphosphate (R01870, EC 2.4.2.10). Catalysed by orotate phosphoribosyltransferase: Ccur_08870.
Step 6: Orotidine 5'-phosphate <=> UMP. Orotidine 5'-phosphate <=> UMP + CO2 (R00965, EC 4.1.1.23). Catalysed by orotidine-5'-phosphate decarboxylase: Ccur_07820.

Methionine biosynthesis, aspartate => homoserine => methionine (module M00017, partly present)
Step 1: L-Aspartate <=> 4-Phospho-L-aspartate. Reaction R00480 (Ccur_04060), as in step 1 of module M00526.
Step 2: 4-Phospho-L-aspartate <=> L-Aspartate 4-semialdehyde. Reaction R02291 (Ccur_04100), as in step 2 of module M00526.
Step 3: L-Aspartate 4-semialdehyde <=> L-Homoserine. L-Homoserine + NAD+ <=> L-Aspartate 4-semialdehyde + NADH + H+ (R01773, EC 1.1.1.3). Catalysed by homoserine dehydrogenase: Ccur_01680. Alternatively: L-Homoserine + NADP+ <=> L-Aspartate 4-semialdehyde + NADPH + H+ (R01775, EC 1.1.1.3). Catalysed by homoserine dehydrogenase: Ccur_01680.
Step 4: L-Homoserine <=> O-Succinyl-L-homoserine. Reaction R01777. No gene is listed for this step.
Step 5: O-Succinyl-L-homoserine <=> L-Cystathionine. Reaction R03260. No gene is listed for this step.
Step 6: From the product of step 3: L-Homoserine <=> O-Phospho-L-homoserine. Reaction R01771. No gene is listed for this step.
Step 7: O-Phospho-L-homoserine <=> L-Cystathionine. Reaction R13363. No gene is listed for this step.
Step 8: L-Cystathionine <=> L-Homocysteine. Reaction R01286. No gene is listed for this step.
Step 9: L-Homocysteine <=> L-Methionine. 5-Methyltetrahydrofolate + L-Homocysteine <=> Tetrahydrofolate + L-Methionine (R00946, EC 2.1.1.13). Catalysed by 5-methyltetrahydrofolate--homocysteine methyltransferase: Ccur_05050.

Pyrimidine deoxyribonucleotide biosynthesis, UDP => dTTP (module M00938, partly present)
Step 1: UDP <=> dUDP. Reaction R02018. No gene is listed for this step.
Step 2: dUDP <=> dUTP. ATP + dUDP <=> ADP + dUTP (R02331, EC 2.7.4.6). Catalysed by nucleoside-diphosphate kinase: Ccur_06060.
Step 3: dUTP <=> dUMP. dUTP + H2O <=> dUMP + Diphosphate (R02100, EC 3.6.1.23). Catalysed by dUTP diphosphatase: Ccur_07380.
Step 4: dUMP <=> dTMP. 5,10-Methylenetetrahydrofolate + dUMP + NADPH + H+ <=> Tetrahydrofolate + dTMP + NADP+ (R06613, EC 2.1.1.148). Catalysed by thymidylate synthase (FAD): Ccur_09250.
Step 5: dTMP <=> dTDP. ATP + dTMP <=> ADP + dTDP (R02094, EC 2.7.4.9). Catalysed by dTMP kinase: Ccur_09210.
Step 6: dTDP <=> dTTP. ATP + dTDP <=> ADP + dTTP (R02093, EC 2.7.4.6). Catalysed by nucleoside-diphosphate kinase: Ccur_06060.

Deoxyribonucleotide biosynthesis, ADP/GDP/CDP/UDP => dATP/dGTP/dCTP/dUTP (module M00053, partly present)
Step 1: ADP <=> dADP. Reaction R02017. No gene is listed for this step.
Step 2: dADP <=> dATP. ATP + dADP <=> ADP + dATP (R01137, EC 2.7.4.6). Catalysed by nucleoside-diphosphate kinase: Ccur_06060.
Step 3: New starting compound: GDP <=> dGDP. Reaction R02019. No gene is listed for this step.
Step 4: dGDP <=> dGTP. ATP + dGDP <=> ADP + dGTP (R01857, EC 2.7.4.6). Catalysed by nucleoside-diphosphate kinase: Ccur_06060.
Step 5: New starting compound: CDP <=> dCDP. Reaction R02024. No gene is listed for this step.
Step 6: dCDP <=> dCTP. ATP + dCDP <=> ADP + dCTP (R02326, EC 2.7.4.6). Catalysed by nucleoside-diphosphate kinase: Ccur_06060.
Step 7: New starting compound: UDP <=> dUDP. Reaction R02018. No gene is listed for this step.
Step 8: dUDP <=> dUTP. Reaction R02331 (Ccur_06060), as in step 2 of module M00938.

Fatty acid biosynthesis, initiation (module M00082, partly present)
Step 1: Acetyl-CoA <=> Malonyl-CoA. ATP + Acetyl-CoA + HCO3- <=> ADP + Orthophosphate + Malonyl-CoA (R00742, EC 6.4.1.2). Catalysed by acetyl-CoA carboxylase biotin carboxyl carrier protein: Ccur_01980.
Step 2: Malonyl-CoA <=> Malonyl-[acyl-carrier protein]. Malonyl-CoA + Acyl-carrier protein <=> CoA + Malonyl-[acyl-carrier protein] (R01626, EC 2.3.1.39). Catalysed by [acyl-carrier-protein] S-malonyltransferase: Ccur_11140.
Step 3: From the substrate of step 1: Acetyl-CoA <=> Acetyl-[acyl-carrier protein]. Reaction R01624. No gene is listed for this step.
Step 4: Acetyl-[acyl-carrier protein] + Malonyl-[acyl-carrier protein] <=> Acetoacetyl-[acp]. Reaction R04355 (Ccur_11120), as in step 1 of module M00083.
* Alternative to steps 3-4: Acetyl-CoA + Malonyl-[acyl-carrier protein] <=> Acetoacetyl-[acp]. Acetyl-CoA + Malonyl-[acyl-carrier protein] <=> Acetoacetyl-[acp] + CoA + CO2 (R10707, EC 2.3.1.180). Catalysed by 3-oxoacyl-[acyl-carrier-protein] synthase III: Ccur_11180.

CDP-Abe biosynthesis, Glc-1P => CDP-Abe (module M01030, partly present)
Step 1: D-Glucose 1-phosphate <=> CDP-glucose. CTP + D-Glucose 1-phosphate <=> Diphosphate + CDP-glucose (R00956, EC 2.7.7.33). Catalysed by glucose-1-phosphate cytidylyltransferase: Ccur_10400.
Step 2: CDP-glucose <=> CDP-4-dehydro-6-deoxy-D-glucose. CDP-glucose <=> CDP-4-dehydro-6-deoxy-D-glucose + H2O (R02426, EC 4.2.1.45). Catalysed by CDP-glucose 4,6-dehydratase: Ccur_10410.
Step 3: CDP-4-dehydro-6-deoxy-D-glucose <=> CDP-4-dehydro-3,6-dideoxy-D-glucose. CDP-4-dehydro-3,6-dideoxy-D-glucose + NAD+ + H2O <=> CDP-4-dehydro-6-deoxy-D-glucose + NADH + H+ (R03391, EC 1.17.1.1). Catalysed by CDP-4-dehydro-6-deoxyglucose reductase, E1: Ccur_10420. Alternatively: CDP-4-dehydro-3,6-dideoxy-D-glucose + NADP+ + H2O <=> CDP-4-dehydro-6-deoxy-D-glucose + NADPH + H+ (R03392, EC 1.17.1.1). Catalysed by CDP-4-dehydro-6-deoxyglucose reductase, E1: Ccur_10420.
Step 4: CDP-4-dehydro-3,6-dideoxy-D-glucose <=> CDP-abequose. Reaction R08711. No gene is listed for this step.

Phenylalanine biosynthesis, chorismate => phenylpyruvate => phenylalanine (module M00024, partly present)
Step 1: Chorismate <=> Prephenate (R01715, EC 5.4.99.5). Catalysed by chorismate mutase: Ccur_10140.
Step 2: Prephenate <=> Phenylpyruvate. Prephenate <=> Phenylpyruvate + H2O + CO2 (R01373, EC 4.2.1.51). Catalysed by prephenate dehydratase: Ccur_08570.
Step 3: Phenylpyruvate <=> L-Phenylalanine. L-Phenylalanine + 2-Oxoglutarate <=> Phenylpyruvate + L-Glutamate (R00694, EC 2.6.1.1). Catalysed by aspartate aminotransferase: Ccur_02010.

Tyrosine biosynthesis, chorismate => HPP => tyrosine (module M00025, partly present)
Step 1: Chorismate <=> Prephenate. Reaction R01715 (Ccur_10140), as in step 1 of module M00024.
Step 2: Prephenate <=> 3-(4-Hydroxyphenyl)pyruvate. Prephenate + NAD+ <=> 3-(4-Hydroxyphenyl)pyruvate + CO2 + NADH + H+ (R01728, EC 1.3.1.12). Catalysed by prephenate dehydrogenase: Ccur_06830.
Step 3: 3-(4-Hydroxyphenyl)pyruvate <=> L-Tyrosine. L-Tyrosine + 2-Oxoglutarate <=> 3-(4-Hydroxyphenyl)pyruvate + L-Glutamate (R00734, EC 2.6.1.1). Catalysed by aspartate aminotransferase: Ccur_02010.

C10-C20 isoprenoid biosynthesis, bacteria (module M00364, partly present)
Step 1: Dimethylallyl diphosphate + Isopentenyl diphosphate <=> Geranyl diphosphate. Dimethylallyl diphosphate + Isopentenyl diphosphate <=> Diphosphate + Geranyl diphosphate (R01658, EC 2.5.1.1). Catalysed by geranylgeranyl diphosphate synthase, type I: Ccur_03940.
Step 2: Geranyl diphosphate + Isopentenyl diphosphate <=> trans,trans-Farnesyl diphosphate. Geranyl diphosphate + Isopentenyl diphosphate <=> Diphosphate + trans,trans-Farnesyl diphosphate (R02003, EC 2.5.1.10). Catalysed by geranylgeranyl diphosphate synthase, type I: Ccur_03940.
Step 3: trans,trans-Farnesyl diphosphate + Isopentenyl diphosphate <=> Geranylgeranyl diphosphate. trans,trans-Farnesyl diphosphate + Isopentenyl diphosphate <=> Diphosphate + Geranylgeranyl diphosphate (R02061, EC 2.5.1.29). Catalysed by geranylgeranyl diphosphate synthase, type I: Ccur_03940.

Isoleucine biosynthesis, pyruvate => 2-oxobutanoate (module M00535, partly present)
Step 1: Pyruvate <=> (R)-2-Methylmalate. Reaction R07399. No gene is listed for this step.
Step 2: (R)-2-Methylmalate <=> 2-Methylmaleate. (R)-2-Methylmalate <=> 2-Methylmaleate + H2O (R03896, EC 4.2.1.35). Catalysed by 3-isopropylmalate/(R)-2-methylmalate dehydratase large subunit: Ccur_04370; 3-isopropylmalate/(R)-2-methylmalate dehydratase small subunit: Ccur_04380.
Step 3: 2-Methylmaleate <=> D-erythro-3-Methylmalate. 2-Methylmaleate + H2O <=> D-erythro-3-Methylmalate (R03898, EC 4.2.1.35). Catalysed by 3-isopropylmalate/(R)-2-methylmalate dehydratase large subunit: Ccur_04370; 3-isopropylmalate/(R)-2-methylmalate dehydratase small subunit: Ccur_04380.
Step 4: D-erythro-3-Methylmalate <=> 2-Oxobutanoate. 2-Oxobutanoate + CO2 + NADH + H+ <=> D-erythro-3-Methylmalate + NAD+ (R00994, EC 1.1.1.85). Catalysed by 3-isopropylmalate dehydrogenase: Ccur_04390.

Cysteine biosynthesis, methionine => cysteine (module M00609, partly present)
Step 1: L-Methionine <=> S-Adenosyl-L-methionine. Orthophosphate + Diphosphate + S-Adenosyl-L-methionine <=> ATP + L-Methionine + H2O (R00177, EC 2.5.1.6). Catalysed by S-adenosylmethionine synthetase: Ccur_08430.
Step 2: S-Adenosyl-L-methionine <=> S-Adenosyl-L-homocysteine. Reaction R10404. No gene is listed for this step.
Step 3: S-Adenosyl-L-homocysteine <=> S-Ribosyl-L-homocysteine. S-Adenosyl-L-homocysteine + H2O <=> S-Ribosyl-L-homocysteine + Adenine (R00194, EC 3.2.2.9). Catalysed by adenosylhomocysteine nucleosidase: Ccur_11070.
Step 4: S-Ribosyl-L-homocysteine <=> L-Homocysteine. S-Ribosyl-L-homocysteine <=> (S)-4,5-Dihydroxypentane-2,3-dione + L-Homocysteine (R01291, EC 4.4.1.21). Catalysed by S-ribosylhomocysteine lyase: Ccur_11080.
Step 5: L-Homocysteine <=> L-Cystathionine. Reaction R10305. No gene is listed for this step.
Step 6: L-Cystathionine <=> L-Cysteine. Reaction R01001. No gene is listed for this step.

Further reactions
* Acetyl-CoA <=> Pyruvate. 2 Reduced ferredoxin + Acetyl-CoA + CO2 + 2 H+ <=> 2 Oxidized ferredoxin + Pyruvate + CoA (R01196, EC 1.2.7.1, 1.2.7.11). Catalysed by pyruvate ferredoxin oxidoreductase alpha subunit: Ccur_08370; pyruvate ferredoxin oxidoreductase beta subunit: Ccur_08360; pyruvate ferredoxin oxidoreductase gamma subunit: Ccur_08380; 2-oxoglutarate/2-oxoacid ferredoxin oxidoreductase subunit alpha: Ccur_07900; 2-oxoglutarate/2-oxoacid ferredoxin oxidoreductase subunit beta: Ccur_07890; pyruvate-ferredoxin/flavodoxin oxidoreductase: Ccur_09770.
* Acetyl-CoA <=> Pyruvate. Pyruvate + CoA + Oxidized flavodoxin <=> Acetyl-CoA + CO2 + Reduced flavodoxin (R10866, EC 1.2.8.1). Catalysed by pyruvate-ferredoxin/flavodoxin oxidoreductase: Ccur_09770.
* Pyruvate <=> Phosphoenolpyruvate. ATP + Pyruvate + Orthophosphate <=> AMP + Phosphoenolpyruvate + Diphosphate (R00206, EC 2.7.9.1). Catalysed by pyruvate, orthophosphate dikinase: Ccur_00390.
* 2-Oxoglutarate <=> L-Glutamate. L-Glutamate + NADP+ + H2O <=> 2-Oxoglutarate + Ammonia + NADPH + H+ (R00248, EC 1.4.1.4). Catalysed by glutamate dehydrogenase (NADP+): Ccur_07080.
* D-Fructose 1,6-bisphosphate <=> D-Fructose 6-phosphate. D-Fructose 1,6-bisphosphate + H2O <=> D-Fructose 6-phosphate + Orthophosphate (R00762, EC 3.1.3.11). Catalysed by fructose-1,6-bisphosphatase II: Ccur_07950.
* 6-(Hydroxymethyl)-7,8-dihydropterin <=> Dihydropteroate. 6-(Hydroxymethyl)-7,8-dihydropterin + 4-Aminobenzoate <=> Dihydropteroate + H2O (R03066, EC 2.5.1.15). Catalysed by dihydropteroate synthase: Ccur_02190.
* 6-Hydroxymethyl-7,8-dihydropterin diphosphate <=> Dihydropteroate. 6-Hydroxymethyl-7,8-dihydropterin diphosphate + 4-Aminobenzoate <=> Diphosphate + Dihydropteroate (R03067, EC 2.5.1.15). Catalysed by dihydropteroate synthase: Ccur_02190.
* Dihydropteroate <=> Dihydrofolate. ATP + Dihydropteroate + L-Glutamate <=> ADP + Orthophosphate + Dihydrofolate (R02237, EC 6.3.2.12, 6.3.2.17). Catalysed by dihydrofolate synthase / folylpolyglutamate synthase: Ccur_01530.
* 5'-Methylthioadenosine <=> 5-Methylthio-D-ribose. 5'-Methylthioadenosine + H2O <=> Adenine + 5-Methylthio-D-ribose (R01401, EC 3.2.2.9). Catalysed by adenosylhomocysteine nucleosidase: Ccur_11070.
* 5'-Methylthioadenosine <=> S-Methyl-5-thio-D-ribose 1-phosphate. 5'-Methylthioadenosine + Orthophosphate <=> Adenine + S-Methyl-5-thio-D-ribose 1-phosphate (R01402, EC 2.4.2.28). Catalysed by purine-nucleoside/S-methyl-5'-thioadenosine phosphorylase / adenosine deaminase: Ccur_09450.
* L-2-Aminoadipate <=> 2-Oxoadipate. L-2-Aminoadipate + 2-Oxoglutarate <=> 2-Oxoadipate + L-Glutamate (R01939, EC 2.6.1.39). Catalysed by 2-aminoadipate transaminase: Ccur_03480.
* alpha-D-Glucose 6-phosphate <=> beta-D-Glucose 6-phosphate (R02739, EC 5.3.1.9). Catalysed by glucose-6-phosphate isomerase: Ccur_01170.
* 2-Phosphoglycolate <=> Glycolate. 2-Phosphoglycolate + H2O <=> Glycolate + Orthophosphate (R01334, EC 3.1.3.18). Catalysed by phosphoglycolate phosphatase: Ccur_14060.
* Glyoxylate + L-Glutamate <=> 2-Oxoglutarate + Glycine. Glycine + 2-Oxoglutarate <=> Glyoxylate + L-Glutamate (R00372, EC 2.6.1.-). Catalysed by 2-aminoadipate transaminase: Ccur_03480.
* Glyoxylate <=> Glycine. L-Alanine + Glyoxylate <=> Pyruvate + Glycine (R00369, EC 2.6.1.-). Catalysed by 2-aminoadipate transaminase: Ccur_03480.
* Guanosine <=> alpha-D-Ribose 1-phosphate. Guanosine + Orthophosphate <=> Guanine + alpha-D-Ribose 1-phosphate (R02147, EC 2.4.2.1). Catalysed by purine-nucleoside phosphorylase: Ccur_08880; purine-nucleoside/S-methyl-5'-thioadenosine phosphorylase / adenosine deaminase: Ccur_09450.
* Riboflavin <=> FMN. ATP + Riboflavin <=> ADP + FMN (R00549, EC 2.7.1.26). Catalysed by riboflavin kinase / FMN adenylyltransferase: Ccur_08000.
* FMN <=> FAD. ATP + FMN <=> Diphosphate + FAD (R00161, EC 2.7.7.2). Catalysed by riboflavin kinase / FMN adenylyltransferase: Ccur_08000.
* Adenylyl-[sulfur-carrier protein] <=> Thiocarboxy-[sulfur-carrier protein]. [Enzyme]-S-sulfanylcysteine + Adenylyl-[sulfur-carrier protein] + Reduced acceptor <=> AMP + Thiocarboxy-[sulfur-carrier protein] + [Enzyme]-cysteine + Acceptor (R07461, EC 2.8.1.4). Catalysed by tRNA uracil 4-sulfurtransferase: Ccur_07780.
* 4-Amino-5-hydroxymethyl-2-methylpyrimidine diphosphate + 2-(2-Carboxy-4-methylthiazol-5-yl)ethyl phosphate <=> Thiamin monophosphate. 4-Amino-5-hydroxymethyl-2-methylpyrimidine diphosphate + 2-(2-Carboxy-4-methylthiazol-5-yl)ethyl phosphate <=> Thiamin monophosphate + Diphosphate + CO2 (R10712, EC 2.5.1.3). Catalysed by thiamine-phosphate pyrophosphorylase: Ccur_09340.
* 2-Methoxy-6-all-trans-polyprenyl-1,4-benzoquinol <=> 5-Methoxy-2-methyl-3-(all-trans-polyprenyl)benzene-1,4-diol. S-Adenosyl-L-methionine + 2-Methoxy-6-all-trans-polyprenyl-1,4-benzoquinol <=> S-Adenosyl-L-homocysteine + 5-Methoxy-2-methyl-3-(all-trans-polyprenyl)benzene-1,4-diol (R09737, EC 2.1.1.201). Catalysed by demethylmenaquinone methyltransferase / 2-methoxy-6-polyprenyl-1,4-benzoquinol methylase: Ccur_11780.
* Phenylacetic acid <=> Phenylacetyl-CoA. ATP + Phenylacetic acid + CoA <=> AMP + Diphosphate + Phenylacetyl-CoA (R02539, EC 6.2.1.30). Catalysed by phenylacetate-CoA ligase: Ccur_02550, Ccur_08400.
* (3S)-3-Hydroxyadipyl-CoA <=> 3-Oxoadipyl-CoA. (3S)-3-Hydroxyadipyl-CoA + NAD+ <=> 3-Oxoadipyl-CoA + NADH + H+ (R06941, EC 1.1.1.157). Catalysed by 3-hydroxybutyryl-CoA dehydrogenase: Ccur_03690.
* Coproporphyrin III <=> Fe-coproporphyrin III. Fe-coproporphyrin III + 2 H+ <=> Coproporphyrin III + Fe2+ (R11329, EC 4.99.1.9). Catalysed by protoporphyrin/coproporphyrin ferrochelatase: Ccur_06370.
* Nicotinate D-ribonucleotide <=> Deamino-NAD+. ATP + Nicotinate D-ribonucleotide <=> Diphosphate + Deamino-NAD+ (R03005, EC 2.7.7.18). Catalysed by nicotinate-nucleotide adenylyltransferase: Ccur_05990.
* Oxaloacetate + Propanoyl-CoA <=> 2-Methylcitrate. 2-Methylcitrate + CoA <=> Propanoyl-CoA + Oxaloacetate + H2O (R00931, EC 2.3.3.5). Catalysed by 2-methylcitrate synthase: Ccur_12790.
* (Z)-But-2-ene-1,2,3-tricarboxylate <=> (2S,3R)-3-Hydroxybutane-1,2,3-tricarboxylate. (2S,3R)-3-Hydroxybutane-1,2,3-tricarboxylate <=> (Z)-But-2-ene-1,2,3-tricarboxylate + H2O (R04425, EC 4.2.1.99). Catalysed by aconitate hydratase A / 2-methylisocitrate dehydratase: Ccur_02390.
* L-Leucine <=> 4-Methyl-2-oxopentanoate. L-Leucine + 2-Oxoglutarate <=> 4-Methyl-2-oxopentanoate + L-Glutamate (R01090, EC 2.6.1.42). Catalysed by branched-chain amino acid aminotransferase: Ccur_01770, Ccur_08670.
* Oxaloacetate <=> L-Aspartate. L-Aspartate + 2-Oxoglutarate <=> Oxaloacetate + L-Glutamate (R00355, EC 2.6.1.1). Catalysed by aspartate aminotransferase: Ccur_02010.
* Anthraniloyl-CoA <=> 2-Methylquinolin-4-ol. Anthraniloyl-CoA + 2 Malonyl-CoA <=> 2-Methylquinolin-4-ol + 3 CO2 + 3 CoA (R12049, EC 2.3.1.-). Catalysed by acyl carrier protein: Ccur_04530.
* Acetate <=> Acetyl-CoA. ATP + Acetate + CoA <=> AMP + Diphosphate + Acetyl-CoA (R00235, EC 6.2.1.1). Catalysed by acetyl-CoA synthetase: Ccur_07940.
* CO2 <=> Formate. CO2 + Hydrogen <=> Formate (R12754, EC 1.17.98.5). Catalysed by formate dehydrogenase (hydrogenase) / hydrogen-dependent carbon dioxide reductase: Ccur_00920.
* Adenosine <=> Inosine. Adenosine + H2O <=> Inosine + Ammonia (R01560, EC 3.5.4.4). Catalysed by purine-nucleoside/S-methyl-5'-thioadenosine phosphorylase / adenosine deaminase: Ccur_09450.
* Inosine <=> Hypoxanthine. Inosine + Orthophosphate <=> Hypoxanthine + alpha-D-Ribose 1-phosphate (R01863, EC 2.4.2.1). Catalysed by purine-nucleoside phosphorylase: Ccur_08880; purine-nucleoside/S-methyl-5'-thioadenosine phosphorylase / adenosine deaminase: Ccur_09450.
* Thiamin monophosphate <=> Thiamine. Thiamin monophosphate + H2O <=> Thiamine + Orthophosphate (R02135, EC 3.1.3.100). Catalysed by ribosome biogenesis GTPase / thiamine phosphate phosphatase: Ccur_00740.
* Thiamine <=> Thiamin diphosphate. ATP + Thiamine <=> AMP + Thiamin diphosphate (R00619, EC 2.7.6.2). Catalysed by thiamine pyrophosphokinase: Ccur_09380.
* 2-trans,6-trans-Farnesal <=> Farnesoic acid. 2-trans,6-trans-Farnesal + NAD+ + H2O <=> Farnesoic acid + NADH + H+ (R08146, EC 1.2.1.3). Catalysed by aldehyde dehydrogenase (NAD+): Ccur_13620.
* 7,8-Dihydroneopterin 3'-triphosphate <=> 6-Pyruvoyltetrahydropterin. 7,8-Dihydroneopterin 3'-triphosphate <=> 6-Pyruvoyltetrahydropterin + Triphosphate (R04286, EC 4.2.3.12). Catalysed by 6-pyruvoyltetrahydropterin/6-carboxytetrahydropterin synthase: Ccur_06460.
* Ammonia <=> L-Glutamine. ATP + L-Glutamate + Ammonia <=> ADP + Orthophosphate + L-Glutamine (R00253, EC 6.3.1.2). Catalysed by glutamine synthetase: Ccur_01740, Ccur_08250.
* Carbamoyl phosphate <=> L-Citrulline. Carbamoyl phosphate + L-Ornithine <=> Orthophosphate + L-Citrulline (R01398, EC 2.1.3.3). Catalysed by ornithine carbamoyltransferase: Ccur_06550.
* O-Phospho-L-homoserine <=> L-Threonine. O-Phospho-L-homoserine + H2O <=> L-Threonine + Orthophosphate (R01466, EC 4.2.3.1). Catalysed by threonine synthase: Ccur_13040.
* (8S)-3',8-Cyclo-7,8-dihydroguanosine 5'-triphosphate <=> Precursor Z. (8S)-3',8-Cyclo-7,8-dihydroguanosine 5'-triphosphate + H2O <=> Precursor Z + Diphosphate (R11372, EC 4.6.1.17). Catalysed by cyclic pyranopterin monophosphate synthase: Ccur_03890.
* Molybdopterin <=> Adenylated molybdopterin. ATP + Molybdopterin <=> Diphosphate + Adenylated molybdopterin (R09726, EC 2.7.7.75). Catalysed by molybdopterin adenylyltransferase: Ccur_01500.
* Adenylated molybdopterin <=> Molybdoenzyme molybdenum cofactor. Adenylated molybdopterin + Molybdate <=> Molybdoenzyme molybdenum cofactor + AMP + H2O (R09735, EC 2.10.1.1). Catalysed by molybdopterin molybdotransferase: Ccur_01490, Ccur_10220.
* L-Serine <=> Pyruvate. L-Serine <=> Pyruvate + Ammonia (R00220, EC 4.3.1.17). Catalysed by L-serine dehydratase: Ccur_10070.
* 3-Aminopropanal <=> beta-Alanine. 3-Aminopropanal + NAD+ + H2O <=> beta-Alanine + NADH + H+ (R00904, EC 1.2.1.3). Catalysed by aldehyde dehydrogenase (NAD+): Ccur_13620.
* L-Glutamate + L-Cysteine <=> gamma-L-Glutamyl-L-cysteine. ATP + L-Glutamate + L-Cysteine <=> ADP + Orthophosphate + gamma-L-Glutamyl-L-cysteine (R00894, EC 6.3.2.2). Catalysed by glutamate---cysteine ligase: Ccur_13600.
* N4-Acetylaminobutanal <=> 4-Acetamidobutanoate. N4-Acetylaminobutanal + NAD+ + H2O <=> 4-Acetamidobutanoate + NADH + H+ (R05050, EC 1.2.1.3). Catalysed by aldehyde dehydrogenase (NAD+): Ccur_13620.
* L-Arginine <=> Guanidinoacetate. L-Arginine + Glycine <=> L-Ornithine + Guanidinoacetate (R00565, EC 2.1.4.1). Catalysed by glycine amidinotransferase: Ccur_01930.
* 1-Acyl-sn-glycerol 3-phosphate <=> Phosphatidate. Phosphatidate + CoA <=> 1-Acyl-sn-glycerol 3-phosphate + Acyl-CoA (R02241, EC 2.3.1.51). Catalysed by 1-acyl-sn-glycerol-3-phosphate acyltransferase: Ccur_06860.
* 2,5-Dioxopentanoate <=> 2-Oxoglutarate. 2,5-Dioxopentanoate + NADP+ + H2O <=> 2-Oxoglutarate + NADPH + H+ (R00264, EC 1.2.1.3). Catalysed by aldehyde dehydrogenase (NAD+): Ccur_13620.
* 3-Phospho-D-glycerate <=> 3-Phosphonooxypyruvate. 3-Phospho-D-glycerate + NAD+ <=> 3-Phosphonooxypyruvate + NADH + H+ (R01513, EC 1.1.1.95). Catalysed by D-3-phosphoglycerate dehydrogenase / 2-oxoglutarate reductase: Ccur_03390.
* Choline phosphate <=> CDP-choline. CTP + Choline phosphate <=> Diphosphate + CDP-choline (R01890, EC 2.7.7.15). Catalysed by choline-phosphate cytidylyltransferase: Ccur_05830.
* Phosphatidate <=> CDP-diacylglycerol. CTP + Phosphatidate <=> Diphosphate + CDP-diacylglycerol (R01799, EC 2.7.7.41). Catalysed by phosphatidate cytidylyltransferase: Ccur_10900.
* L-Arogenate <=> L-Phenylalanine. L-Arogenate <=> L-Phenylalanine + H2O + CO2 (R00691, EC 4.2.1.51). Catalysed by prephenate dehydratase: Ccur_08570.
* UDP-2-acetamido-4-dehydro-2,6-dideoxyglucose <=> UDP-2-acetamido-4-amino-2,4,6-trideoxy-D-galactose. UDP-2-acetamido-4-dehydro-2,6-dideoxyglucose + L-Glutamate <=> UDP-2-acetamido-4-amino-2,4,6-trideoxy-D-galactose + 2-Oxoglutarate (R13442, EC 2.6.1.-). Catalysed by UDP-4-amino-4,6-dideoxy-N-acetyl-beta-L-altrosamine / UDP-2-acetamido-4-dehydro-2,6-dideoxyglucose transaminase: Ccur_08340.
* Nitrite <=> Ammonia. Ammonia + 2 H2O + 6 Ferricytochrome c <=> Nitrite + 6 Ferrocytochrome c + 6 H+ (R05712, EC 1.7.2.2). Catalysed by nitrite reductase (cytochrome c-552): Ccur_13420.
* D-Glucose 1-phosphate <=> D-Glucose 6-phosphate (R08639, EC 5.4.2.2). Catalysed by phosphoglucomutase: Ccur_07360.
* D-Ribose 5-phosphate <=> 5-Phospho-alpha-D-ribose 1-diphosphate. ATP + D-Ribose 5-phosphate <=> AMP + 5-Phospho-alpha-D-ribose 1-diphosphate (R01049, EC 2.7.6.1). Catalysed by ribose-phosphate pyrophosphokinase: Ccur_03970.
* D-Ribose 5-phosphate + D-Glyceraldehyde 3-phosphate + L-Glutamine <=> Pyridoxal phosphate. D-Ribose 5-phosphate + D-Glyceraldehyde 3-phosphate + L-Glutamine <=> Pyridoxal phosphate + L-Glutamate + 3 H2O + Orthophosphate (R10089, EC 4.3.3.6). Catalysed by pyridoxal 5'-phosphate synthase pdxS subunit: Ccur_10800; pyridoxal 5'-phosphate synthase pdxT subunit: Ccur_10810.
* Malonyl-[acyl-carrier protein] + Hexadecanoyl-[acp] <=> 3-Oxostearoyl-[acp]. Hexadecanoyl-[acp] + Malonyl-[acyl-carrier protein] <=> 3-Oxostearoyl-[acp] + Acyl-carrier protein + CO2 (R07762, EC 2.3.1.179). Catalysed by 3-oxoacyl-[acyl-carrier-protein] synthase II: Ccur_11120.
* 3-Oxostearoyl-[acp] <=> (3R)-3-Hydroxyoctadecanoyl-[acyl-carrier protein]. 3-Oxostearoyl-[acp] + NADPH + H+ <=> (3R)-3-Hydroxyoctadecanoyl-[acyl-carrier protein] + NADP+ (R07763, EC 1.1.1.100). Catalysed by 3-oxoacyl-[acyl-carrier protein] reductase: Ccur_11130.
* (3R)-3-Hydroxyoctadecanoyl-[acyl-carrier protein] <=> (2E)-Octadecenoyl-[acp]. (3R)-3-Hydroxyoctadecanoyl-[acyl-carrier protein] <=> (2E)-Octadecenoyl-[acp] + H2O (R07764, EC 2.3.1.-, 4.2.1.-). Catalysed by 3-hydroxyacyl-[acyl-carrier-protein] dehydratase: Ccur_11110.
* (2E)-Octadecenoyl-[acp] <=> Octadecanoyl-[acyl-carrier protein]. (2E)-Octadecenoyl-[acp] + NADH + H+ <=> Octadecanoyl-[acyl-carrier protein] + NAD+ (R07765, EC 1.3.1.9). Catalysed by enoyl-[acyl-carrier protein] reductase II: Ccur_11150.
